Methionine Metabolism in Ruminococcus flavefaciens ATCC 19208
Subsystem of EMBL GEMs Ruminococcus flavefaciens ATCC 19208, a genome-scale metabolic model of Ruminococcus flavefaciens ATCC 19208. It holds 16 reactions and 12 genes.
The model file names no subsystems; reactions are grouped by the subsystem or pathway that their identifiers have in BiGG, VMH, KEGG or MetaCyc, so a group may be only a fragment of its pathway.

- Acetyl-CoA + L-Homoserine <=> CoA + O Acetyl L homoserine in the cytosol. Homoserine O trans acetylase (EC 2.3.1.31), encoded by L870_RS0106265 [WP_028517420_1] or metA [WP_028518792_1].
- Hydrogen sulfide + O Acetyl L homoserine => Acetate + H+ + L-Homocysteine in the cytosol. O acetylhomoserine  thiol  lyase (EC 2.5.1.49), encoded by L870_RS0102590 [WP_028516805_1] or L870_RS0106265 [WP_028517420_1] or L870_RS0111860 [WP_028518325_1].
- L-Homocysteine + L-Serine => L-Cystathionine + H2O in the cytosol. Cystathionine beta synthase (EC 4.2.1.22), encoded by L870_RS0104950 [WP_028517200_1].
- L-Cystathionine + H2O => 2-Oxobutanoate + L-Cysteine + Ammonium in the cytosol. Cystathionine g lyase (EC 4.4.1.1), encoded by L870_RS0104955 [WP_028517201_1].
- L-Cysteine + O-Succinyl-L-homoserine => L-Cystathionine + H+ + Succinate in the cytosol. O-succinylhomoserine lyase (L-cysteine) (EC 2.5.1.48), encoded by L870_RS0106265 [WP_028517420_1].
- L-Cystathionine + H2O => L-Homocysteine + Ammonium + Pyruvate in the cytosol. Cystathionine b-lyase (EC 4.4.1.8), encoded by L870_RS0106265 [WP_028517420_1].
- 5-Methyltetrahydrofolate + L-Homocysteine => H+ + L-Methionine + 5,6,7,8-Tetrahydrofolate in the cytosol. Methionine synthase (EC 2.1.1.13), encoded by L870_RS0108815 [WP_028517842_1] or metE [WP_028518492_1] or WP_028518580.1.
- ATP + H2O + L-Methionine => S-Adenosyl-L-methionine + Phosphate + Diphosphate in the cytosol. Methionine adenosyltransferase (EC 2.5.1.6), encoded by metK [WP_028518771_1].
- S-Adenosyl-L-methionine + Cytosine <=> S-Adenosyl-L-homocysteine + H+ + 5-Methylcytosine in the cytosol. Cytosine 5 methyltransferase (EC 2.1.1.37), no gene assigned.
- S-Adenosyl-L-homocysteine + H2O => Adenine + S-Ribosyl-L-homocysteine in the cytosol. S-adenosylhomocysteine nucleosidase (EC 3.2.2.9), encoded by L870_RS0105395 [WP_028517275_1].
- S-Ribosyl-L-homocysteine => 4,5-dihydroxy-2,3-pentanedione + L-Homocysteine in the cytosol. S-ribosylhomocysteine cleavage enzyme (EC 4.4.1.21), encoded by L870_RS0104910 [WP_028517192_1].
- 4,5-dihydroxy-2,3-pentanedione => (2R,4S)-2-methyl-2,4-dihydroxydihydrofuran-3-one in the cytosol. 4,5-dihydroxy-2,3-pentanedione cyclization (spontaneous), spontaneous (no gene).
- H2O + (2R,4S)-2-methyl-2,4-dihydroxydihydrofuran-3-one => (2R,4S)-2-methyl-2,3,3,4-tetrahydroxytetrahydrofuran in the cytosol. (2R,4S)-2-methyl-2,3,3,4-tetrahydroxytetrahydrofuran synthesis (spontaneous), spontaneous (no gene).
- 5-Methyltetrahydrofolate + L-Homocysteine => L-Methionine + 5,6,7,8-Tetrahydrofolate in the cytosol. METS (EC 2.1.1.13), encoded by metE [WP_028518492_1].
- L-Homoserine + Succinyl-CoA => CoA + O-Succinyl-L-homoserine in the cytosol. Homoserine O-succinyltransferase (EC 2.3.1.46), encoded by metA [WP_028518792_1].
- Hydrogen sulfide + O-Succinyl-L-homoserine => H+ + L-Homocysteine + Succinate in the cytosol. O-succinylhomoserine lyase (H2S) (EC 2.5.1.48), encoded by L870_RS0106265 [WP_028517420_1].

Genes: L870_RS0105395, L870_RS0102590, L870_RS0106265, L870_RS0111860, L870_RS0104955, L870_RS0104950, metA, metK, L870_RS0108815, metE, WP_028518580.1, L870_RS0104910